Pyrimidine synthesis in Enterococcus faecalis TR197
Subsystem of AGORA2 Enterococcus faecalis TR197, a genome-scale metabolic model of Enterococcus faecalis TR197, version 2.01. It holds 22 reactions and 16 genes.

1. Carbamoyl-Phosphate Synthase (Glutamine-Hydrolysing) (CBPS), EC 6.3.5.5
   2 ATP + L-glutamine + Water + Bicarbonate -> 2 ADP + Carbamoyl phosphate + L-glutamate + 2 proton + hydrogenphosphate  (cytosol)
   Genes: 1169307.3.1804_1.peg or 1169307.3.1805_4.peg

2. aspartate carbamoyltransferase (ASPCT), EC 2.1.3.2
   L-aspartate + Carbamoyl phosphate -> N-Carbamoyl-L-aspartate + proton + hydrogenphosphate  (cytosol)
   Genes: 1169307.3.1807_5.peg

3. Dihydroorotase (DHORTS), EC 3.5.2.3
   (S)-dihydroorotate + Water <-> N-Carbamoyl-L-aspartate + proton  (cytosol)
   Genes: 1169307.3.1806_6.peg

4. CTP Synthase (Glutamine) (CTPS2), EC 6.3.4.2
   ATP + L-glutamine + Water + UTP -> ADP + CTP + L-glutamate + 2 proton + hydrogenphosphate  (cytosol)
   Genes: 1169307.3.1296_19.peg

5. Fumarate dependent DHORD (DHORDfum), EC 1.3.98.1
   (S)-dihydroorotate + Fumarate -> Orotate + Succinate  (cytosol)
   Genes: 1169307.3.2453_8.peg or 1169307.3.300_9.peg

6. Orotidine-5-phosphate pyrophosphate phosphoribosyltransferase (OROTPT), EC 2.4.2.10
   Orotate + 5-Phospho-alpha-D-ribose 1-diphosphate -> Orotidine 5-phosphate + Diphosphate  (cytosol)
   Genes: 1169307.3.1800_13.peg

7. Orotidine-5-Phosphate Decarboxylase (OMPDC), EC 4.1.1.23
   proton + Orotidine 5-phosphate -> Carbon dioxide + UMP  (cytosol)
   Genes: 1169307.3.1801_14.peg

8. Uridine Kinase (ATP:Uridine) (URIK1), EC 2.7.1.213, 2.7.1.48
   ATP + Uridine -> ADP + proton + UMP  (cytosol)
   Genes: WOK_RS08895

9. cytidine kinase (dCTP:Cytidine) (URIK10), EC 2.7.1.48
   Cytidine + dCTP -> CMP + dCDP + proton  (cytosol)
   Genes: WOK_RS08895

10. cytidine kinase (dUTP:Cytidine) (URIK11), EC 2.7.1.48
   Cytidine + dUTP -> CMP + dUDP + proton  (cytosol)
   Genes: WOK_RS08895

11. cytidine kinase (dATP:Cytidine) (URIK12), EC 2.7.1.48
   Cytidine + dATP -> CMP + dADP + proton  (cytosol)
   Genes: WOK_RS08895

12. cytidine kinase (dGTP:Cytidine) (URIK13), EC 2.7.1.48
   Cytidine + dGTP -> CMP + dGDP + proton  (cytosol)
   Genes: WOK_RS08895

13. cytidine kinase (dTTP:Cytidine) (URIK14), EC 2.7.1.48
   Cytidine + dTTP -> CMP + dTDP + proton  (cytosol)
   Genes: WOK_RS08895

14. uridine kinase (GTP:Uridine) (URIK2), EC 2.7.1.48
   GTP + Uridine -> GDP + proton + UMP  (cytosol)
   Genes: WOK_RS08895

15. uridine kinase (ITP:Uridine) (URIK3), EC 2.7.1.48
   ITP(3-) + Uridine -> proton + IDP(3-) + UMP  (cytosol)
   Genes: WOK_RS08895

16. uridine kinase (UTP:Uridine) (URIK4), EC 2.7.1.48
   Uridine + UTP -> proton + UDP + UMP  (cytosol)
   Genes: WOK_RS08895

17. uridine kinase (dCTP:Uridine) (URIK5), EC 2.7.1.48
   dCTP + Uridine -> dCDP + proton + UMP  (cytosol)
   Genes: WOK_RS08895

18. uridine kinase (dUTP:Uridine) (URIK6), EC 2.7.1.48
   dUTP + Uridine -> dUDP + proton + UMP  (cytosol)
   Genes: WOK_RS08895

19. uridine kinase (dATP:Uridine) (URIK7), EC 2.7.1.48
   dATP + Uridine -> dADP + proton + UMP  (cytosol)
   Genes: WOK_RS08895

20. uridine kinase (dGTP:Uridine) (URIK8), EC 2.7.1.48
   dGTP + Uridine -> dGDP + proton + UMP  (cytosol)
   Genes: WOK_RS08895

21. uridine kinase (dTTP:Uridine) (URIK9), EC 2.7.1.48
   dTTP + Uridine -> dTDP + proton + UMP  (cytosol)
   Genes: WOK_RS08895

22. yUMP synthetase (YUMPS), EC 4.2.1.70
   alpha-D-Ribose 5-phosphate + uracil <-> Water + Pseudouridine 5-phosphate  (cytosol)
   Genes: (WOK_RS11655 and (WOK_RS05510 or WOK_RS19495)) or (WOK_RS07990 and unknown gene and WOK_RS12510 and WOK_RS13375 and unknown genes